Benzoate degradation in Escherichia coli MP021017 9
Subsystem of AGORA2 Escherichia coli MP021017 9, a genome-scale metabolic model of Escherichia coli MP021017 9, version 2.01. It holds 3 reactions and 2 genes.

reaction | equation | compartment | EC | gene rule | PMID
3OXCOAT: 3-oxoadipyl-CoA thiolase | CoA + 3-Oxoadipyl-CoA => Acetyl-CoA + Succinyl-CoA | cytosol | 2.3.1.174 | - | -
BZDIOLDH: 1,2-dihydrodihydroxybenzoate dehydrogenase | cis-1,2-dihydroxycyclohexa-3,5-diene-1-carboxylate + NAD+ => Catechol + CO2 + H+ + NADH | cytosol | 1.3.1.25 | WP_000347657.1 | -
BZLFCL: benzoylformate carboxy-lyase | Benzoylformate + H+ <=> Benzaldehyde + CO2 | cytosol | - | ECMP0210179_RS09985 | -